# Ribosome biogenesis in eukaryotes - Mycolicibacterium neoaurum VKM Ac-1815D
KEGG pathway mne03008
Organism: Mycolicibacterium neoaurum VKM Ac-1815D (Prokaryotes > Bacteria > Actinomycetota > Mycolicibacterium)
Genes are placed on KEGG's reference pathway by orthology. The organism may not use every step.
Class: Genetic Information Processing > Translation

Ribosomes are the cellular factories responsible for making proteins. In eukaryotes, ribosome biogenesis involves the production and correct assembly of four rRNAs and about 80 ribosomal proteins. It requires hundreds of factors not present in the mature particle. In the absence of these proteins, ribosome biogenesis is stalled and cell growth is terminated even under optimal growth conditions. The primary pre-rRNA transcript is assembled into the 90S pre-ribosome, which contains both 40S and 60S assembly factors. Within this complex, the pre-rRNA is cleaved. pre-60S ribosomes are subjected to several sequential processing steps in the nucleoplasm involving numerous assembly intermediates before it is exported to the cytoplasm and matured into the 60S ribosomal subunit. The pre-40S ribosome is matured to the small ribosomal subunit in the cytoplasm by cleavage.

## Genes
D174_10920: ribonuclease III [K03685; EC 3.1.26.3]
D174_26835: oligoribonuclease [K13288; EC 3.1.-.-]
